reduced_model_S8 (LewisLabUCSD/iCHO3K): VITAMIN B2 METABOLISM
Organism: an organism or community that the file does not name
3 reactions and 3 genes.

- 4 H+ + o2 + 4 iron (fe2+) => 2 h2o + 4 iron (fe3+) in the cytosol. Ferroxidase (EC 1.16.3.1), encoded by Heph.
- h2o + fmn c17h19n4o9p => phosphate + riboflavin c17h20n4o6 in the cytosol. acid phosphatase (FMN) (EC 3.1.3.102, 3.1.3.2), encoded by Acp1.
- atp c10h12n5o13p3 + riboflavin c17h20n4o6 => H+ + adp c10h12n5o10p2 + fmn c17h19n4o9p in the cytosol. riboflavin kinase (EC 2.7.1.26), encoded by Rfk.